Polyketide sugar unit biosynthesis in Escherichia coli (strain 'clone D i14')
Subsystem of Path2Models BMID000000142665, a genome-scale metabolic model of Escherichia coli (strain 'clone D i14'). It holds 2 reactions and 2 genes.
The model assigns no subsystems; reactions are grouped by the KEGG pathway of their KEGG reaction, so a group may be only a fragment of its pathway. Arrows are two-way because the pipeline did not curate directions.

1. dTDPglucose 4,6-hydro-lyase, EC 4.2.1.46
   H2O + dTDP-4-dehydro-6-deoxy-alpha-D-glucose <=> dTDP-alpha-D-glucose  (intracellular)
   Genes: i14_4301
   KEGG R06513

2. dTTP:alpha-D-glucose-1-phosphate thymidylyltransferase, EC 2.7.7.24, 2.7.7.33
   H(+) + diphosphate(3-) + dTDP-alpha-D-glucose <=> H(+) + dTTP(3-) + alpha-D-glucose 1-phosphate(2-)  (intracellular)
   Genes: i14_4302
   KEGG R02328

Genes: i14_4301, i14_4302